Path2Models BMID000000140777: Naphthalene degradation
Organism: Mycobacterium bovis (strain ATCC BAA-935 / AF2122/97)
11 reactions and 10 genes.
The model assigns no subsystems; reactions are grouped by the KEGG pathway of their KEGG reaction, so a group may be only a fragment of its pathway. Arrows are two-way because the pipeline did not curate directions.

1. R07881 (MNXR60548_i), EC 2.8.3.-
   H2O + 2-Naphthoyl-CoA <=> 2 H(+) + CoA + 2-naphthoate  (intracellular)
   Genes: Mb3581 or Mb3582
   KEGG R07881

2. R06928 (MNXR17004_i), EC 1.2.1.-
   H2O + 2-naphthaldehyde + NAD(+) <=> H(+) + H(+) + NADH(2-) + 2-naphthoate  (intracellular)
   Genes: Mb1570 or Mb3423
   KEGG R06928

3. R06914 (MNXR60319_i), EC 1.2.1.-
   H2O + 3-methylsalicylaldehyde + NAD(+) <=> H(+) + H(+) + NADH(2-) + 3-methylsalicylate  (intracellular)
   Genes: Mb1570 or Mb3423
   KEGG R06914

4. R06916 (MNXR16993_i), EC 1.14.13.-
   H2O + (1-naphthyl)methanol + NAD(+) <=> H(+) + NADH(2-) + dioxygen + 1-methylnaphthalene  (intracellular)
   Genes: Mb0916
   KEGG R06916

5. 1-hydroxymethylnaphthalene:NAD+ oxidoreductase (MNXR16994_i), EC 1.1.1.1
   H(+) + NADH(2-) + 1-naphthaldehyde <=> (1-naphthyl)methanol + NAD(+)  (intracellular)
   Genes: Mb0167c or Mb0784c or Mb1557 or Mb1893 or Mb3113
   KEGG R06917

6. R06926 (MNXR17003_i), EC 1.14.13.-
   H2O + (2-naphthyl)methanol + NAD(+) <=> H(+) + NADH(2-) + dioxygen + 2-methylnaphthalene  (intracellular)
   Genes: Mb0916
   KEGG R06926

7. (2-naphthyl)methanol:NAD+ oxidoreductase (MNXR12173_i), EC 1.1.1.1, 1.1.1.90
   H(+) + NADH(2-) + 2-naphthaldehyde <=> (2-naphthyl)methanol + NAD(+)  (intracellular)
   Genes: Mb0167c or Mb0784c or Mb1557 or Mb1893 or Mb3113
   KEGG R06927

8. R06935 (MNXR60324_i), EC 1.2.1.-
   H2O + 4-hydroxymethylsalicylaldehyde + NAD(+) <=> H(+) + H(+) + NADH(2-) + 4-Hydroxymethylsalicylate  (intracellular)
   Genes: Mb1570 or Mb3423
   KEGG R06935

9. R06918 (MNXR16995_i), EC 1.2.1.-
   H2O + 1-naphthaldehyde + NAD(+) <=> H(+) + H(+) + NADH(2-) + 1-naphthoate  (intracellular)
   Genes: Mb1570 or Mb3423
   KEGG R06918

10. R07709 (MNXR17488_i), EC 1.14.13.-
   H2O + NAD(+) + 2,5-dihydroxybenzoate <=> H(+) + NADH(2-) + salicylate + dioxygen  (intracellular)
   Genes: Mb0916
   KEGG R07709

11. salicylate,NADPH:oxygen oxidoreductase (5-hydroxylating) (MNXR17489_i), EC 1.14.13.-
   H2O + NADP(+) + 2,5-dihydroxybenzoate <=> H(+) + salicylate + dioxygen + NADPH  (intracellular)
   Genes: Mb0916
   KEGG R07710

Genes: Mb3581, Mb3582, Mb1570, Mb3423, Mb0916, Mb0167c, Mb0784c, Mb1557, Mb1893, Mb3113